One subsystem of A. oryzae genome-scale model (opencobra/cobratoolbox), a genome-scale metabolic model of an organism or community that the file does not name: 14 reactions and 7 genes.

- 4-aminobutanal_C4H9NO + NAD(+)_C21H27N7O14P2 => gamma-aminobutyrate_C4H9NO2 + NADH_C21H29N7O14P2 in the cytosol. NAD-dependent aldehyde dehydrogenase (EC 1.2.1.3), encoded by AO090001000162.
- (R)-lactaldehyde_C3H6O2 + NAD(+)_C21H27N7O14P2 <=> (S)-lactate_C3H6O3 + NADH_C21H29N7O14P2 in the cytosol. NAD-dependent aldehyde dehydrogenase (EC 1.2.1.3), encoded by AO090001000162.
- (R)-lactaldehyde_C3H6O2 + NAD(+)_C21H27N7O14P2 <=> (S)-lactate_C3H6O3 + NADH_C21H29N7O14P2 in the cytosol. NAD-dependent aldehyde dehydrogenase (EC 1.2.1.3), encoded by AO090023000467.
- (R)-lactaldehyde_C3H6O2 + NAD(+)_C21H27N7O14P2 <=> (S)-lactate_C3H6O3 + NADH_C21H29N7O14P2 in the cytosol. NAD-dependent aldehyde dehydrogenase (EC 1.2.1.3), encoded by AO090009000417.
- (R)-lactaldehyde_C3H6O2 + NAD(+)_C21H27N7O14P2 <=> (S)-lactate_C3H6O3 + NADH_C21H29N7O14P2 in the cytosol. NAD-dependent aldehyde dehydrogenase (EC 1.2.1.3), encoded by ZY087055.
- 4-aminobutanal_C4H9NO + NAD(+)_C21H27N7O14P2 => gamma-aminobutyrate_C4H9NO2 + NADH_C21H29N7O14P2 in the cytosol. NAD-dependent aldehyde dehydrogenase (EC 1.2.1.3), encoded by AO090023000467.
- 4-aminobutanal_C4H9NO + NAD(+)_C21H27N7O14P2 => gamma-aminobutyrate_C4H9NO2 + NADH_C21H29N7O14P2 in the mitochondria. NAD-dependent aldehyde dehydrogenase (EC 1.2.1.3), encoded by AO090009000417.
- (S)-lactaldehyde_C3H6O2 + NAD(+)_C21H27N7O14P2 <=> (S)-lactate_C3H6O3 + NADH_C21H29N7O14P2 in the mitochondria. NAD-dependent aldehyde dehydrogenase (EC 1.2.1.3), encoded by AO090009000417.
- 4-aminobutanal_C4H9NO + NAD(+)_C21H27N7O14P2 => gamma-aminobutyrate_C4H9NO2 + NADH_C21H29N7O14P2 in the cytosol. NAD-dependent aldehyde dehydrogenase (EC 1.2.1.3), encoded by AO090009000417.
- 4-aminobutanal_C4H9NO + NAD(+)_C21H27N7O14P2 => gamma-aminobutyrate_C4H9NO2 + NADH_C21H29N7O14P2 in the cytosol. NAD-dependent aldehyde dehydrogenase (EC 1.2.1.3), encoded by ZY087055.
- NADPH_C21H30N7O17P3 + uracil_C4H4N2O2 => 5,6-dihydrouracil_C4H6N2O2 + NADP(+)_C21H28N7O17P3 in the cytosol. Dihydropyrimidine dehydrogenase (NADP) (EC 1.3.1.2), no gene assigned.
- 5,6-dihydrouracil_C4H6N2O2 + H2O_H2O => N-carbamoyl-?-alanine in the cytosol. Dihydropyrimidinase (EC 3.5.2.2), encoded by AO090009000580.
- N-carbamoyl-?-alanine => beta-alanine_C3H7NO2 + CO2_CO2 + NH3_H3N in the cytosol. Beta-alanine synthase (EC 3.5.1.6), encoded by AO090003000384.
- 5,6-dihydrouracil_C4H6N2O2 + H2O_H2O => N-carbamoyl-?-alanine in the cytosol. Dihydropyrimidinase (EC 3.5.2.2), encoded by AO090026000066.

Subsystem: Beta-alanine metabolism